AGORA2 Streptococcus agalactiae MRI Z1 199, a genome-scale metabolic model of Streptococcus agalactiae MRI Z1 199: subsystems with one or two reactions

1. 4-oxalocrotonate tautomerase, EC 5.3.2.6
   2-Hydroxymuconate <=> 4-Oxalocrotonate  (cytosol)
   Genes: SAG0112_RS114265
2. 4-carboxymuconolactone decarboxylase, EC 4.1.1.44
   2-Carboxy-2,5-dihydro-5-oxofuran-2-acetate + H+ => 5-Oxo-4,5-dihydrofuran-2-acetate + CO2  (cytosol)
   Genes: SAG0112_RS120415 or WP_000660664.1
Subsystem: Benzoate degradation

1. 2-Isopentenyl-diphosphate:ATP delta2-isopentenyltransferase
   ATP + Dimethylallyl diphosphate + H+ <=> Isopentenyladenosine-5-triphosphate + Diphosphate  (cytosol)
   Genes: WP_000690163.1 or SAG0112_RS114455
2. 2-Isopentenyl-diphosphate:ADP delta2-isopentenyltransferase
   ADP + Dimethylallyl diphosphate + H+ <=> Isopnetenyladenosine-5-diphosphate + Diphosphate  (cytosol)
   Genes: WP_000690163.1 or SAG0112_RS114455
Subsystem: Zeatin biosynthesis

1. (3S)-3-Hydroxyacyl-CoA:NAD+ oxidoreductase
   (Hydroxymethylphenyl)succinyl-CoA + NAD+ <=> Benzoylsuccinyl-CoA + H+ + NADH  (cytosol)
   Genes: SAG0112_RS119460
2. 4-Carboxymethyl-4-methylbut-2-en-1,4-olide methylmutase
   4-Methylmuconolactone <=> 3-Methylmuconolactone  (cytosol)
   Genes: WP_001875905.1
Subsystem: Toluene degradation

1. 3-Hydroxypropionyl-CoA hydro-lyase
   3-hydroxypropanoyl-CoA(4-) <=> H2O + acryloyl-CoA(4-)  (cytosol)
   Genes: WP_000667365.1
Subsystem: Carbon fixation pathways in prokaryotes

1. 4-Nitrophenyl phosphate phosphohydrolase, EC 3.1.3.1, 3.1.3.2, 3.1.3.41
   4-nitrophenyl phosphate(2-) + H2O => H+ + phosphate + 4-Hydroxynitrobenzene, p-Nitrophenol  (cytosol)
   Genes: QOR44_RS06790 [WP_000721261.1]
2. Mandelonitrile benzaldehyde-lyase
   Benzaldehyde cyanohydrin <=> Benzaldehyde + hydrogen cyanide  (cytosol)
   Genes: WP_000934330.1
Subsystem: Aminobenzoate degradation

1. UDP-apiose:apigenin 7-O-beta-D-glucoside 2-O-beta-D-apiofuranosyltransferase
   Apigenin 7-O-beta-D-glucoside + UDP-apiose <=> Apigenin 7-O-[beta-D-apiosyl-(1->2)-beta-D-glucoside] + H+ + UDP  (cytosol)
   Genes: SAG0112_RS117105
2. Digalacturonate hydrolase
   Digalacturonate + H2O <=> 2 D-Galacturonate  (cytosol)
   Genes: SAG0112_RS113205
Subsystem: Plant polysaccharide degradation

1. CMP-N-acetylneuraminate:alpha-N-acetylneuraminyl-2,3-beta-D-galactoside alpha-2,8-N-acetylneuraminyltransferase
   CMP-N-acetyl-beta-neuraminate(2-) + alpha-N-acetylneuraminosyl-(2->3)-beta-D-galactosyl-(1->4)-beta-D-glucosylceramide(1-) <=> CMP + GD3 + H+  (cytosol)
   Genes: SAG0112_RS114790
2. CMP-N-acetylneuraminate:alpha-N-acetylneuraminyl-2,3-beta-D-galactoside alpha-2,8-N-acetylneuraminyltransferase
   alpha-N-Acetylneuraminyl-2,3-beta-D-galactosyl-R + CMP-N-acetyl-beta-neuraminate(2-) <=> alpha-N-Acetylneuraminyl-2,8-alpha-N-acetylneuraminyl-2,3-beta-D- galactosyl-R + CMP + H+  (cytosol)
   Genes: SAG0112_RS114790
Subsystem: N-glycan degradation

1. L-ascorbate 6-phosphate lactonase, EC 3.1.1.-
   L-ascorbate-6-phosphate + H2O => 3-keto-L-gulonate-6-phosphate + H+  (cytosol)
   Genes: SAG0112_RS113560
2. galactarate dehydratase, EC 4.2.1.42
   D-Galactarate => 5-Dehydro-4-deoxy-D-glucarate + H2O  (cytosol)
   Genes: SAG0112_RS110800 or WP_000277598.1 or SAG0112_RS118150
Subsystem: Ascorbate and aldarate metabolism

1. biotin-carboxyl-carrier-protein:carbon-dioxide ligase (ADP-forming)
   Holocarboxylase (biotin covalent bound to Lys residue of apoC) + ATP + Bicarbonate => ADP + Carboxybiotin-carboxyl-carrier protein + H+ + phosphate  (cytosol)
   Genes: (unknown gene and SAG0112_RS111905 and SAG0112_RS117250 and SAG0112_RS117240) or WP_001048172.1
2. Biotin synthase, EC 2.8.1.6
   S-Adenosyl-L-methionine + Dethiobiotin + Sulfur => Biotin + 5-Deoxyadenosine + H+ + L-methionine  (cytosol)
   Genes: 1154836.3.1184.peg
Subsystem: Biotin metabolism

1. biuret amidohydrolase
   Biuret + H2O <=> Allophanate + Ammonium  (cytosol)
   Genes: SAG0112_RS113345 or def [WP_001272875.1] or SAG0112_RS117895 or WP_000594935.1
2. Biuret amidohydrolase
   Biuret + H2O + H+ <=> CO2 + Ammonium + Urea  (cytosol)
   Genes: def [WP_001272875.1] or SAG0112_RS113345 or WP_000594935.1 or SAG0112_RS117895
Subsystem: Atrazine degradation

1. (3S)-citryl-CoA oxaloacetate-lyase (acetyl-CoA-forming)
   (3S)-Citryl-CoA <=> Acetyl-CoA + H+ + Oxaloacetate  (cytosol)
   Genes: WP_000134314.1 or SAG0112_RS118805
2. methyloxaloacetate carboxy-lyase (2-oxobutanoate-forming)
   2-Oxobutanoate + CO2 <=> H+ + Methyloxaloacetate  (cytosol)
   Genes: WP_000348826.1 or SAG0112_RS117940
Subsystem: C5-branched dibasic acid metabolism

1. 3alpha,7alpha,24-trihydroxy-5beta-cholestanoyl-CoA oxidoreductase (NAD)
   25(S)-trihydroxycoprostanoyl-CoA + NAD+ <=> 3a,7a-Dihydroxy-5b-24-oxocholestanoyl-CoA + H+ + NADH  (cytosol)
   Genes: SAG0112_RS119460
Subsystem: Steroid metabolism

1. glutamyl-tRNA reductase, EC 1.2.1.70
   L-Glutamyl-tRNA(Glu) + H+ + NADPH => L-Glutamate 1-semialdehyde + NADP+ + tRNA (Glu)  (cytosol)
2. Glutamyl-tRNA synthetase, EC 6.1.1.17
   ATP + L-glutamate + tRNA (Glu) => AMP + L-Glutamyl-tRNA(Glu) + Diphosphate  (cytosol)
   Genes: SAG0112_RS117615
Subsystem: tRNA Charging

1. isochorismatase, EC 3.3.2.1
   H2O + Isochorismate => 2,3-Dihydro-2,3-dihydroxybenzoate + Pyruvate  (cytosol)
   Genes: WP_000158743.1 or SAG0112_RS119395 or WP_000128167.1
Subsystem: Biosynthesis of siderophore group nonribosomal peptides

1. 3-deoxy-manno-octulosonate cytidylyltransferase, EC 2.7.7.38
   CTP + 3-Deoxy-D-manno-2-octulosonate => CMP-3-deoxy-D-manno-octulosonate + Diphosphate  (cytosol)
   Genes: QOR44_RS09075 [WP_000664686.1] or SAG0112_RS113250
2. dTDP-4-dehydrorhamnose reductase, reversible, EC 1.1.1.133
   dTDP-4-dehydro-6-deoxy-L-mannose(2-) + H+ + NADPH <=> dTDP-L-rhamnose + NADP+  (cytosol)
   Genes: SAG0112_RS118110 or SAG0112_RS118110
Subsystem: Lipopolysaccharide biosynthesis

1. [Protein]-L-serine epimerase
   Protein serine <=> [Protein]-D-serine  (cytosol)
   Genes: SAG0112_RS119120 or racE [WP_000378351.1]
2. ATP:protein-L-histidine N(pi)-phosphotransferase
   ATP + Protein histidine => ADP + H+ + Protein N-pros-phosphohistidine  (cytosol)
   Genes: SAG0112_RS115360 or WP_000047535.1
Subsystem: Histone phosphorylation

1. cis-2-Methyl-5-isopropylhexa-2,5-dienal dehydrogenase
   cis-2-Methyl-5-isopropylhexa-2,5-dienal + H2O + NAD+ <=> cis-2-Methyl-5-isopropylhexa-2,5-dienoic acid + 2 H+ + NADH  (cytosol)
   Genes: SAG0112_RS110890 or WP_000542452.1
2. trans-2-Methyl-5-isopropylhexa-2,5-dienal dehydrogenase
   H2O + NAD+ + trans-2-Methyl-5-isopropylhexa-2,5-dienal <=> 2 H+ + NADH + trans-2-Methyl-5-isopropylhexa-2,5-dienoic acid  (cytosol)
   Genes: WP_000542452.1 or SAG0112_RS110890
Subsystem: Limonene and pinene degradation

1. N-Methyl-2-oxoglutaramate methylamidohydrolase
   H2O + N-Methyl-2-oxoglutaramate <=> 2-Oxoglutarate + methylammonium  (cytosol)
   Genes: WP_017647531.1 or WP_000231320.1 or WP_000392204.1
Subsystem: Primary amine metabolism

1. ITP oxaloacetate carboxy lyase adding ITP phosphoenolpyruvate forming, irreversible
   ITP(3-) + Oxaloacetate => CO2 + IDP(3-) + Phosphoenolpyruvate  (cytosol)
   Genes: WP_000595815.1 or SAG0112_RS114330
Subsystem: Citric acid cycle

1. Oxaloacetate Decarboxylase, EC 1.1.1.38, 1.1.1.40, 4.1.1.-, 4.1.1.3
   H+ + Oxaloacetate => CO2 + Pyruvate  (cytosol)
   Genes: WP_000348826.1 or SAG0112_RS117940
2. ATP:(R)-Glycerate 3-Phosphotransferase Ec:2.7.1.31
   ATP + D-glycerate => 3-Phospho-D-glycerate + ADP + H+  (cytosol)
   Genes: SAG0112_RS0110590 or WP_000869898.1 or SAG0112_RS110985 or SAG0112_RS112075
Subsystem: Unassigned

1. (Z)-phenylacetaldehyde-oxime hydro-lyase
   (Z)-Phenylacetaldehyde oxime <=> Benzyl cyanide + H2O  (cytosol)
   Genes: SAG0112_RS119515 or WP_000625941.1 or WP_000369172.1
Subsystem: Cyanoamino acid metabolism

1. Inorganic Diphosphatase, EC 3.6.1.1
   H2O + Diphosphate => H+ + 2 phosphate  (cytosol)
   Genes: WP_000036015.1 or SAG0112_RS118240
Subsystem: Oxidative phosphorylation

1. RE1944, EC 2.3.1.65
   ATP + Lipoate <=> lipoyl-AMP(1-) + Diphosphate  (cytosol)
   Genes: SAG0112_RS111660 or SAG0112_RS114370
Subsystem: Lipoate metabolism

1. Se-Adenosylselenohomocysteine Hydrolase, EC 3.3.1.1
   H2O + Se-Adenosylselenohomocysteine => Adenosine + Selenohomocysteine  (cytosol)
   Genes: WP_000158743.1 or SAG0112_RS119395 or WP_000128167.1
2. Selenate Adenylyltransferase, EC 2.7.7.4
   ATP + H+ + selenate => Adenylylselenate + Diphosphate  (cytosol)
   Genes: WP_000802346.1
Subsystem: Selenoamino acid metabolism

1. Superoxide Dismutase, EC 1.15.1.1
   2 H+ + 2 superoxide => Hydrogen peroxide + O2  (cytosol)
   Genes: SAG0112_RS112100
2. hydrogen peroxide reductase (thioredoxin), EC 1.11.1.7
   Hydrogen peroxide + Reduced thioredoxin => 2 H2O + Oxidized thioredoxin  (cytosol)
   Genes: SAG0112_RS119675
Subsystem: ROS detoxification

1. Hypotaurine:NAD+ Oxidoreductase
   H2O + Hypotaurine + NAD+ <=> H+ + NADH + Taurine  (cytosol)
   Genes: WP_000043887.1
2. L-arginine:taurine amidinotransferase
   L-arginine + Taurine <=> Ornithine + Taurocyamine  (cytosol)
   Genes: fsa [WP_000873297.1] or SAG0112_RS113515 or SAG0112_RS120295
Subsystem: Taurine and hypotaurine metabolism

1. triphosphoribosyl-dephospho-CoA synthase
   ATP + Dephospho-CoA + H+ <=> Adenine + 2-(5-triphosphoribosyl)-3-dephospho-CoA  (cytosol)
   Genes: SAG0112_RS118405 or upp [WP_000514490.1] or SAG0112_RS119050 or WP_000155910.1
2. Peptide-methionine thioredoxin-disulfide S-oxidoreductase
   H2O + Peptide-L-methionine + Oxidized thioredoxin <=> Peptide-L-methionine (R)-S-oxide + Reduced thioredoxin  (cytosol)
   Genes: SAG0112_RS111555
Subsystem: Others

1. ATP:Pantothenate 4-Phosphotransferase, EC 2.7.1.33
   N-[(R)-pantothenoyl]-L-cysteinate + ATP <=> N-((R)-4-Phosphopantothenoyl)-L-cysteine + ADP + H+  (cytosol)
   Genes: SAG0112_RS111465
Subsystem: CoA catabolism

1. Alcohol Dehydrogenase Bile Acid Biosynthesis
   NAD+ + 5beta-cholestane-3alpha,7alpha,26-triol <=> H+ + NADH + 3alpha,7alpha-dihydroxy-5beta-cholestan-26-al  (cytosol)
   Genes: SAG0112_RS115900 or SAG0112_RS115895 or QOR44_RS07990 [WP_001200719.1]
Subsystem: Bile acid synthesis